Lysine biosynthesis - Dehalococcoides mccartyi CBDB1
KEGG pathway deh00300
Organism: Dehalococcoides mccartyi CBDB1 (Prokaryotes > Bacteria > Chloroflexota > Dehalococcoides)
The steps and any description are KEGG's general ones. This genome's genes are matched to them by orthology.
Class: Metabolism > Amino acid metabolism

## Lysine biosynthesis, DAP aminotransferase pathway, aspartate => lysine (module M00527, complete in this genome)
1) L-Aspartate => 4-Phospho-L-aspartate. ATP + L-Aspartate <=> ADP + 4-Phospho-L-aspartate (R00480, EC 2.7.2.4). Catalysed by aspartate kinase: metL (cbdbA1731).
2) 4-Phospho-L-aspartate => L-Aspartate 4-semialdehyde. L-Aspartate 4-semialdehyde + Orthophosphate + NADP+ <=> 4-Phospho-L-aspartate + NADPH + H+ (R02291, EC 1.2.1.11). Catalysed by aspartate-semialdehyde dehydrogenase: asd (cbdbA934).
3) L-Aspartate 4-semialdehyde => (2S,4S)-4-Hydroxy-2,3,4,5-tetrahydrodipicolinate. L-Aspartate 4-semialdehyde + Pyruvate <=> (2S,4S)-4-Hydroxy-2,3,4,5-tetrahydrodipicolinate + H2O (R10147, EC 4.3.3.7). Catalysed by 4-hydroxy-tetrahydrodipicolinate synthase: dapA (cbdbA935).
4) (2S,4S)-4-Hydroxy-2,3,4,5-tetrahydrodipicolinate => 2,3,4,5-Tetrahydrodipicolinate. 2,3,4,5-Tetrahydrodipicolinate + NAD+ + H2O <=> (2S,4S)-4-Hydroxy-2,3,4,5-tetrahydrodipicolinate + NADH + H+ (R04198, EC 1.17.1.8). Catalysed by 4-hydroxy-tetrahydrodipicolinate reductase: dapB (cbdbA933). Alternatively: 2,3,4,5-Tetrahydrodipicolinate + NADP+ + H2O <=> (2S,4S)-4-Hydroxy-2,3,4,5-tetrahydrodipicolinate + NADPH + H+ (R04199, EC 1.17.1.8). Catalysed by 4-hydroxy-tetrahydrodipicolinate reductase: dapB.
5) 2,3,4,5-Tetrahydrodipicolinate <=> LL-2,6-Diaminoheptanedioate. LL-2,6-Diaminoheptanedioate + 2-Oxoglutarate <=> 2,3,4,5-Tetrahydrodipicolinate + L-Glutamate + H2O (R07613, EC 2.6.1.83). Catalysed by LL-diaminopimelate aminotransferase: cbdbA714.
6) LL-2,6-Diaminoheptanedioate <=> meso-2,6-Diaminoheptanedioate (R02735, EC 5.1.1.7). Catalysed by diaminopimelate epimerase: dapF (cbdbA715).
7) meso-2,6-Diaminoheptanedioate => L-Lysine. meso-2,6-Diaminoheptanedioate <=> L-Lysine + CO2 (R00451, EC 4.1.1.20). Catalysed by diaminopimelate decarboxylase: lysA (cbdbA508).

## Further reactions
* N-Succinyl-2-L-amino-6-oxoheptanedioate <=> N-Succinyl-LL-2,6-diaminoheptanedioate. N-Succinyl-LL-2,6-diaminoheptanedioate + 2-Oxoglutarate <=> N-Succinyl-2-L-amino-6-oxoheptanedioate + L-Glutamate (R04475, EC 2.6.1.17). Catalysed by acetylornithine/N-succinyldiaminopimelate aminotransferase: argD (cbdbA1181).
* L-Homoserine <=> L-Aspartate 4-semialdehyde. L-Homoserine + NAD+ <=> L-Aspartate 4-semialdehyde + NADH + H+ (R01773, EC 1.1.1.3). Catalysed by homoserine dehydrogenase: metM (cbdbA1123).
* L-Homoserine <=> L-Aspartate 4-semialdehyde. L-Homoserine + NADP+ <=> L-Aspartate 4-semialdehyde + NADPH + H+ (R01775, EC 1.1.1.3). Catalysed by homoserine dehydrogenase: metM.

## Modules complete in this genome
* Lysine biosynthesis, DAP aminotransferase pathway, aspartate => lysine (M00527)
